A KEGG organism pathway
Organism: Oecophyllibacter saccharovorans (Prokaryotes > Bacteria > Alphaproteobacteria > Oecophyllibacter)
Derived from the reference map by orthology, which does not show that the pathway is active here.
Only part of this genome's gene assignments is listed here.

Reaction sequence 1:
Step 1: L-Aspartate => 4-Phospho-L-aspartate. ATP + L-Aspartate <=> ADP + 4-Phospho-L-aspartate (R00480, EC 2.7.2.4). Catalysed by aspartate kinase: E3E11_00555.
Step 2: 4-Phospho-L-aspartate => L-Aspartate 4-semialdehyde. L-Aspartate 4-semialdehyde + Orthophosphate + NADP+ <=> 4-Phospho-L-aspartate + NADPH + H+ (R02291, EC 1.2.1.11). Catalysed by aspartate-semialdehyde dehydrogenase: E3E11_02645.
Step 3: L-Aspartate 4-semialdehyde => (2S,4S)-4-Hydroxy-2,3,4,5-tetrahydrodipicolinate. L-Aspartate 4-semialdehyde + Pyruvate <=> (2S,4S)-4-Hydroxy-2,3,4,5-tetrahydrodipicolinate + H2O (R10147, EC 4.3.3.7). Catalysed by 4-hydroxy-tetrahydrodipicolinate synthase: E3E11_07730.
Step 4: (2S,4S)-4-Hydroxy-2,3,4,5-tetrahydrodipicolinate => 2,3,4,5-Tetrahydrodipicolinate. 2,3,4,5-Tetrahydrodipicolinate + NAD+ + H2O <=> (2S,4S)-4-Hydroxy-2,3,4,5-tetrahydrodipicolinate + NADH + H+ (R04198, EC 1.17.1.8). Catalysed by 4-hydroxy-tetrahydrodipicolinate reductase: E3E11_02595. Alternatively: 2,3,4,5-Tetrahydrodipicolinate + NADP+ + H2O <=> (2S,4S)-4-Hydroxy-2,3,4,5-tetrahydrodipicolinate + NADPH + H+ (R04199, EC 1.17.1.8). Catalysed by 4-hydroxy-tetrahydrodipicolinate reductase: E3E11_02595.
Step 5: 2,3,4,5-Tetrahydrodipicolinate => N-Succinyl-2-L-amino-6-oxoheptanedioate. Succinyl-CoA + 2,3,4,5-Tetrahydrodipicolinate + H2O <=> CoA + N-Succinyl-2-L-amino-6-oxoheptanedioate (R04365, EC 2.3.1.117). Catalysed by 2,3,4,5-tetrahydropyridine-2,6-dicarboxylate N-succinyltransferase: dapD (E3E11_07225).
Step 6: N-Succinyl-2-L-amino-6-oxoheptanedioate => N-Succinyl-LL-2,6-diaminoheptanedioate. N-Succinyl-LL-2,6-diaminoheptanedioate + 2-Oxoglutarate <=> N-Succinyl-2-L-amino-6-oxoheptanedioate + L-Glutamate (R04475, EC 2.6.1.17). Catalysed by acetylornithine/N-succinyldiaminopimelate aminotransferase: E3E11_04750.
Step 7: N-Succinyl-LL-2,6-diaminoheptanedioate => LL-2,6-Diaminoheptanedioate. N-Succinyl-LL-2,6-diaminoheptanedioate + H2O <=> Succinate + LL-2,6-Diaminoheptanedioate (R02734, EC 3.5.1.18). Catalysed by succinyl-diaminopimelate desuccinylase: dapE (E3E11_07230).
Step 8: LL-2,6-Diaminoheptanedioate <=> meso-2,6-Diaminoheptanedioate (R02735, EC 5.1.1.7). Catalysed by diaminopimelate epimerase: dapF (E3E11_05090).
Step 9: meso-2,6-Diaminoheptanedioate => L-Lysine. meso-2,6-Diaminoheptanedioate <=> L-Lysine + CO2 (R00451, EC 4.1.1.20). Catalysed by diaminopimelate decarboxylase: lysA (E3E11_07585).

Reaction sequence 2:
Step 1: 5-Phospho-alpha-D-ribose 1-diphosphate => 1-(5-Phospho-D-ribosyl)-ATP. 1-(5-Phospho-D-ribosyl)-ATP + Diphosphate <=> ATP + 5-Phospho-alpha-D-ribose 1-diphosphate (R01071, EC 2.4.2.17). Catalysed by ATP phosphoribosyltransferase: E3E11_03620.
Step 2: 1-(5-Phospho-D-ribosyl)-ATP => Phosphoribosyl-AMP. 1-(5-Phospho-D-ribosyl)-ATP + H2O <=> Phosphoribosyl-AMP + Diphosphate (R04035, EC 3.6.1.31). Catalysed by phosphoribosyl-ATP pyrophosphohydrolase: E3E11_02355.
Step 3: Phosphoribosyl-AMP => 5-(5-Phospho-D-ribosylaminoformimino)-1-(5-phosphoribosyl)-imidazole-4-carboxamide. Phosphoribosyl-AMP + H2O <=> 5-(5-Phospho-D-ribosylaminoformimino)-1-(5-phosphoribosyl)-imidazole-4-carboxamide (R04037, EC 3.5.4.19). Catalysed by phosphoribosyl-AMP cyclohydrolase: hisI (E3E11_00190).
Step 4: 5-(5-Phospho-D-ribosylaminoformimino)-1-(5-phosphoribosyl)-imidazole-4-carboxamide <=> N-(5'-Phospho-D-1'-ribulosylformimino)-5-amino-1-(5''-phospho-D-ribosyl)-4-imidazolecarboxamide (R04640, EC 5.3.1.16). Catalysed by phosphoribosylformimino-5-aminoimidazole carboxamide ribotide isomerase: hisA (E3E11_02345).
Step 5: N-(5'-Phospho-D-1'-ribulosylformimino)-5-amino-1-(5''-phospho-D-ribosyl)-4-imidazolecarboxamide => D-erythro-1-(Imidazol-4-yl)glycerol 3-phosphate. N-(5'-Phospho-D-1'-ribulosylformimino)-5-amino-1-(5''-phospho-D-ribosyl)-4-imidazolecarboxamide + L-Glutamine <=> D-erythro-1-(Imidazol-4-yl)glycerol 3-phosphate + 1-(5'-Phosphoribosyl)-5-amino-4-imidazolecarboxamide + L-Glutamate (R04558, EC 4.3.2.10). Catalysed by imidazole glycerol-phosphate synthase subunit HisF: hisF (E3E11_02350); imidazole glycerol-phosphate synthase subunit HisH: hisH (E3E11_02340).
Step 6: D-erythro-1-(Imidazol-4-yl)glycerol 3-phosphate => 3-(Imidazol-4-yl)-2-oxopropyl phosphate. D-erythro-1-(Imidazol-4-yl)glycerol 3-phosphate <=> 3-(Imidazol-4-yl)-2-oxopropyl phosphate + H2O (R03457, EC 4.2.1.19). Catalysed by imidazoleglycerol-phosphate dehydratase: hisB (E3E11_02335).
Step 7: 3-(Imidazol-4-yl)-2-oxopropyl phosphate => L-Histidinol phosphate. L-Histidinol phosphate + 2-Oxoglutarate <=> 3-(Imidazol-4-yl)-2-oxopropyl phosphate + L-Glutamate (R03243, EC 2.6.1.9). Catalysed by histidinol-phosphate aminotransferase: E3E11_06405.
Step 8: L-Histidinol phosphate => L-Histidinol. L-Histidinol phosphate + H2O <=> L-Histidinol + Orthophosphate (R03013, EC 3.1.3.15). Catalysed by histidinol-phosphatase: E3E11_07715.
Step 9: L-Histidinol => L-Histidinal. L-Histidinol + NAD+ <=> L-Histidinal + NADH + H+ (R03012, EC 1.1.1.23). Catalysed by histidinol dehydrogenase: hisD (E3E11_03615).
Step 10: L-Histidinal => L-Histidine. L-Histidinal + H2O + NAD+ <=> L-Histidine + NADH + H+ (R01163, EC 1.1.1.23). Catalysed by histidinol dehydrogenase: hisD.

Reaction sequence 3:
Step 1: Phosphoenolpyruvate + D-Erythrose 4-phosphate => 2-Dehydro-3-deoxy-D-arabino-heptonate 7-phosphate. Phosphoenolpyruvate + D-Erythrose 4-phosphate + H2O <=> 2-Dehydro-3-deoxy-D-arabino-heptonate 7-phosphate + Orthophosphate (R01826, EC 2.5.1.54). Catalysed by 3-deoxy-7-phosphoheptulonate synthase: E3E11_06955.
Step 2: 2-Dehydro-3-deoxy-D-arabino-heptonate 7-phosphate => 3-Dehydroquinate. 2-Dehydro-3-deoxy-D-arabino-heptonate 7-phosphate <=> 3-Dehydroquinate + Orthophosphate (R03083, EC 4.2.3.4). Catalysed by shikimate kinase / 3-dehydroquinate synthase: E3E11_07035.
Step 3: 3-Dehydroquinate => 3-Dehydroshikimate. 3-Dehydroquinate <=> 3-Dehydroshikimate + H2O (R03084, EC 4.2.1.10). Catalysed by 3-dehydroquinate dehydratase II: aroQ (E3E11_05865).
Step 4: 3-Dehydroshikimate => Shikimate. Shikimate + NADP+ <=> 3-Dehydroshikimate + NADPH + H+ (R02413, EC 1.1.1.25). Catalysed by shikimate dehydrogenase: E3E11_00425.
Step 5: Shikimate => Shikimate 3-phosphate. ATP + Shikimate <=> ADP + Shikimate 3-phosphate (R02412, EC 2.7.1.71). Catalysed by shikimate kinase / 3-dehydroquinate synthase: E3E11_07035.
Step 6: Shikimate 3-phosphate => 5-O-(1-Carboxyvinyl)-3-phosphoshikimate. Phosphoenolpyruvate + Shikimate 3-phosphate <=> Orthophosphate + 5-O-(1-Carboxyvinyl)-3-phosphoshikimate (R03460, EC 2.5.1.19). Catalysed by 3-phosphoshikimate 1-carboxyvinyltransferase: aroA (E3E11_05195).
Step 7: 5-O-(1-Carboxyvinyl)-3-phosphoshikimate => Chorismate. 5-O-(1-Carboxyvinyl)-3-phosphoshikimate <=> Chorismate + Orthophosphate (R01714, EC 4.2.3.5). Catalysed by chorismate synthase: aroC (E3E11_00310).

Reaction sequence 4:
Step 1: Chorismate => Anthranilate. Chorismate + Ammonia <=> Anthranilate + Pyruvate + H2O (R00985, EC 4.1.3.27). Catalysed by anthranilate synthase component I: trpE (E3E11_07875); anthranilate synthase component II: E3E11_07880. Alternatively: Chorismate + L-Glutamine <=> Anthranilate + Pyruvate + L-Glutamate (R00986, EC 4.1.3.27). Catalysed by anthranilate synthase component I: trpE; anthranilate synthase component II: E3E11_07880.
Step 2: Anthranilate => N-(5-Phospho-D-ribosyl)anthranilate. N-(5-Phospho-D-ribosyl)anthranilate + Diphosphate <=> Anthranilate + 5-Phospho-alpha-D-ribose 1-diphosphate (R01073, EC 2.4.2.18). Catalysed by anthranilate phosphoribosyltransferase: trpD (E3E11_07885).
Step 3: N-(5-Phospho-D-ribosyl)anthranilate <=> 1-(2-Carboxyphenylamino)-1-deoxy-D-ribulose 5-phosphate (R03509, EC 5.3.1.24). Catalysed by phosphoribosylanthranilate isomerase: E3E11_08175.
Step 4: 1-(2-Carboxyphenylamino)-1-deoxy-D-ribulose 5-phosphate => Indoleglycerol phosphate. 1-(2-Carboxyphenylamino)-1-deoxy-D-ribulose 5-phosphate <=> Indoleglycerol phosphate + CO2 + H2O (R03508, EC 4.1.1.48). Catalysed by indole-3-glycerol phosphate synthase: trpC (E3E11_07890).
Step 5: Indoleglycerol phosphate => L-Tryptophan. L-Serine + Indoleglycerol phosphate <=> L-Tryptophan + D-Glyceraldehyde 3-phosphate + H2O (R02722, EC 4.2.1.20). Catalysed by tryptophan synthase alpha chain: E3E11_02670; tryptophan synthase beta chain: trpB (E3E11_02665).

Reaction sequence 5:
Step 1: Glycerone phosphate <=> D-Glyceraldehyde 3-phosphate. D-Glyceraldehyde 3-phosphate <=> Glycerone phosphate (R01015, EC 5.3.1.1). Catalysed by triosephosphate isomerase (TIM): tpiA (E3E11_07865).
Step 2: D-Glyceraldehyde 3-phosphate <=> 3-Phospho-D-glyceroyl phosphate. D-Glyceraldehyde 3-phosphate + Orthophosphate + NAD+ <=> 3-Phospho-D-glyceroyl phosphate + NADH + H+ (R01061, EC 1.2.1.12). Catalysed by glyceraldehyde 3-phosphate dehydrogenase (phosphorylating): gap (E3E11_05710).
Step 3: 3-Phospho-D-glyceroyl phosphate <=> 3-Phospho-D-glycerate. ATP + 3-Phospho-D-glycerate <=> ADP + 3-Phospho-D-glyceroyl phosphate (R01512, EC 2.7.2.3). Catalysed by phosphoglycerate kinase: E3E11_05715.
Step 4: 3-Phospho-D-glycerate <=> 2-Phospho-D-glycerate. 2-Phospho-D-glycerate <=> 3-Phospho-D-glycerate (R01518, EC 5.4.2.12). Catalysed by 2,3-bisphosphoglycerate-independent phosphoglycerate mutase: E3E11_01600.
Step 5: 2-Phospho-D-glycerate <=> Phosphoenolpyruvate. 2-Phospho-D-glycerate <=> Phosphoenolpyruvate + H2O (R00658, EC 4.2.1.11). Catalysed by enolase 1/2/3: E3E11_07840.
Step 6: Phosphoenolpyruvate => Pyruvate. ATP + Pyruvate <=> ADP + Phosphoenolpyruvate (R00200, EC 2.7.1.40). Catalysed by pyruvate kinase: pyk (E3E11_07625).

Reaction sequence 6:
Step 1: L-Aspartate => 4-Phospho-L-aspartate. Reaction R00480 (E3E11_00555), as in step 1 of reaction sequence 1.
Step 2: 4-Phospho-L-aspartate => L-Aspartate 4-semialdehyde. Reaction R02291 (E3E11_02645), as in step 2 of reaction sequence 1.
Step 3: L-Aspartate 4-semialdehyde => L-Homoserine. L-Homoserine + NAD+ <=> L-Aspartate 4-semialdehyde + NADH + H+ (R01773, EC 1.1.1.3). Catalysed by homoserine dehydrogenase: E3E11_03125. Alternatively: L-Homoserine + NADP+ <=> L-Aspartate 4-semialdehyde + NADPH + H+ (R01775, EC 1.1.1.3). Catalysed by homoserine dehydrogenase: E3E11_03125.
Step 4: L-Homoserine => O-Phospho-L-homoserine. ATP + L-Homoserine <=> ADP + O-Phospho-L-homoserine (R01771, EC 2.7.1.39). Catalysed by homoserine kinase type II: E3E11_01115.
Step 5: O-Phospho-L-homoserine => L-Threonine. O-Phospho-L-homoserine + H2O <=> L-Threonine + Orthophosphate (R01466, EC 4.2.3.1). Catalysed by threonine synthase: E3E11_07345.

Reaction sequence 7:
Step 1: L-Glutamate => N-Acetyl-L-glutamate. Acetyl-CoA + L-Glutamate <=> CoA + N-Acetyl-L-glutamate (R00259, EC 2.3.1.1). Catalysed by glutamate N-acetyltransferase / amino-acid N-acetyltransferase: argJ (E3E11_06295).
Step 2: N-Acetyl-L-glutamate => N-Acetyl-L-glutamate 5-phosphate. ATP + N-Acetyl-L-glutamate <=> ADP + N-Acetyl-L-glutamate 5-phosphate (R02649, EC 2.7.2.8). Catalysed by acetylglutamate kinase: argB (E3E11_07215).
Step 3: N-Acetyl-L-glutamate 5-phosphate => N-Acetyl-L-glutamate 5-semialdehyde. N-Acetyl-L-glutamate 5-semialdehyde + Orthophosphate + NADP+ <=> N-Acetyl-L-glutamate 5-phosphate + NADPH + H+ (R03443, EC 1.2.1.38). Catalysed by N-acetyl-gamma-glutamyl-phosphate reductase: argC (E3E11_05045).
Step 4: N-Acetyl-L-glutamate 5-semialdehyde => N-Acetylornithine. N-Acetylornithine + 2-Oxoglutarate <=> N-Acetyl-L-glutamate 5-semialdehyde + L-Glutamate (R02283, EC 2.6.1.11). Catalysed by acetylornithine/N-succinyldiaminopimelate aminotransferase: E3E11_04750.
Step 5: N-Acetylornithine => L-Ornithine. N-Acetylornithine + L-Glutamate <=> L-Ornithine + N-Acetyl-L-glutamate (R02282, EC 2.3.1.35). Catalysed by glutamate N-acetyltransferase / amino-acid N-acetyltransferase: argJ.

Reaction sequence 8:
Step 1: D-Fructose 6-phosphate + D-Glyceraldehyde 3-phosphate <=> D-Erythrose 4-phosphate + D-Xylulose 5-phosphate (R01067, EC 2.2.1.1). Catalysed by transketolase: tkt (E3E11_06415).
Step 2: D-Erythrose 4-phosphate + D-Fructose 6-phosphate <=> Sedoheptulose 7-phosphate + D-Glyceraldehyde 3-phosphate. Sedoheptulose 7-phosphate + D-Glyceraldehyde 3-phosphate <=> D-Erythrose 4-phosphate + D-Fructose 6-phosphate (R08575, EC 2.2.1.2). Catalysed by transaldolase / glucose-6-phosphate isomerase: E3E11_06420.
Step 3: Sedoheptulose 7-phosphate + D-Glyceraldehyde 3-phosphate <=> D-Ribose 5-phosphate + D-Xylulose 5-phosphate (R01641, EC 2.2.1.1). Catalysed by transketolase: tkt.
Step 4: D-Xylulose 5-phosphate <=> D-Ribulose 5-phosphate. D-Ribulose 5-phosphate <=> D-Xylulose 5-phosphate (R01529, EC 5.1.3.1). Catalysed by ribulose-phosphate 3-epimerase: rpe (E3E11_04535).
Step 5: D-Ribulose 5-phosphate <=> D-Ribose 5-phosphate. D-Ribose 5-phosphate <=> D-Ribulose 5-phosphate (R01056, EC 5.3.1.6). Catalysed by ribose 5-phosphate isomerase A: rpiA (E3E11_06445).

Reaction sequence 9:
Step 1: 3-Phospho-D-glycerate <=> 3-Phosphonooxypyruvate. 3-Phospho-D-glycerate + NAD+ <=> 3-Phosphonooxypyruvate + NADH + H+ (R01513, EC 1.1.1.95). Catalysed by D-3-phosphoglycerate dehydrogenase / 2-oxoglutarate reductase: serA (E3E11_07710).
Step 2: 3-Phosphonooxypyruvate <=> O-Phospho-L-serine. O-Phospho-L-serine + 2-Oxoglutarate <=> 3-Phosphonooxypyruvate + L-Glutamate (R04173, EC 2.6.1.52). Catalysed by phosphoserine aminotransferase: E3E11_05065.
Step 3: O-Phospho-L-serine => L-Serine. O-Phospho-L-serine + H2O <=> L-Serine + Orthophosphate (R00582, EC 3.1.3.3). Catalysed by phosphoserine phosphatase: serB (E3E11_04095).

Reaction sequence 10:
Step 1: Carbamoyl phosphate + L-Ornithine => L-Citrulline. Carbamoyl phosphate + L-Ornithine <=> Orthophosphate + L-Citrulline (R01398, EC 2.1.3.3). Catalysed by ornithine carbamoyltransferase: argF (E3E11_04745).
Step 2: L-Citrulline + L-Aspartate => N-(L-Arginino)succinate. ATP + L-Citrulline + L-Aspartate <=> AMP + Diphosphate + N-(L-Arginino)succinate (R01954, EC 6.3.4.5). Catalysed by argininosuccinate synthase: E3E11_01350.
Step 3: N-(L-Arginino)succinate => L-Arginine + Fumarate. N-(L-Arginino)succinate <=> Fumarate + L-Arginine (R01086, EC 4.3.2.1). Catalysed by argininosuccinate lyase: argH (E3E11_00435).

Reaction sequence 11:
Step 1: L-Serine => O-Acetyl-L-serine. L-Serine + Acetyl-CoA <=> O-Acetyl-L-serine + CoA (R00586, EC 2.3.1.30). Catalysed by serine O-acetyltransferase: cysE (E3E11_02055).
Step 2: O-Acetyl-L-serine + Hydrogen sulfide => L-Cysteine. O-Acetyl-L-serine + Hydrogen sulfide <=> L-Cysteine + Acetate (R00897, EC 2.5.1.47). Catalysed by cysteine synthase: cysK (E3E11_04690).

Reaction sequence 12 (genes listed for only part of it):
Step 1: Pyruvate => (S)-2-Acetolactate. (S)-2-Acetolactate + CO2 <=> 2 Pyruvate (R00226, EC 2.2.1.6). Catalysed by acetolactate synthase I/II/III large subunit: alsS (E3E11_00905).
Step 2: (S)-2-Acetolactate <=> 3-Hydroxy-3-methyl-2-oxobutanoic acid (R05071, EC 1.1.1.86). Catalysed by ketol-acid reductoisomerase: ilvC (E3E11_04105).
Step 3: 3-Hydroxy-3-methyl-2-oxobutanoic acid => (R)-2,3-Dihydroxy-3-methylbutanoate. (R)-2,3-Dihydroxy-3-methylbutanoate + NADP+ <=> 3-Hydroxy-3-methyl-2-oxobutanoic acid + NADPH + H+ (R04440, EC 1.1.1.86). Catalysed by ketol-acid reductoisomerase: ilvC.
Alternative to steps 2-3: (S)-2-Acetolactate => (R)-2,3-Dihydroxy-3-methylbutanoate. (R)-2,3-Dihydroxy-3-methylbutanoate + NADP+ <=> (S)-2-Acetolactate + NADPH + H+ (R04439, EC 1.1.1.86). Catalysed by ketol-acid reductoisomerase: ilvC.
Step 4: (R)-2,3-Dihydroxy-3-methylbutanoate => 3-Methyl-2-oxobutanoic acid. Reaction R04441.
Step 5: 3-Methyl-2-oxobutanoic acid <=> L-Valine. L-Valine + 2-Oxoglutarate <=> 3-Methyl-2-oxobutanoic acid + L-Glutamate (R01214, EC 2.6.1.42). Catalysed by branched-chain amino acid aminotransferase: E3E11_02905, E3E11_05415.
Step 6: New starting compound: 2-Oxobutanoate => (S)-2-Aceto-2-hydroxybutanoate. Pyruvate + 2-Oxobutanoate <=> (S)-2-Aceto-2-hydroxybutanoate + CO2 (R08648, EC 2.2.1.6). Catalysed by acetolactate synthase I/II/III large subunit: alsS.
Step 7: (S)-2-Aceto-2-hydroxybutanoate <=> (R)-3-Hydroxy-3-methyl-2-oxopentanoate (R05069, EC 1.1.1.86). Catalysed by ketol-acid reductoisomerase: ilvC.
Step 8: (R)-3-Hydroxy-3-methyl-2-oxopentanoate => (R)-2,3-Dihydroxy-3-methylpentanoate. (R)-2,3-Dihydroxy-3-methylpentanoate + NADP+ <=> (R)-3-Hydroxy-3-methyl-2-oxopentanoate + NADPH + H+ (R05068, EC 1.1.1.86). Catalysed by ketol-acid reductoisomerase: ilvC.
Step 9: (R)-2,3-Dihydroxy-3-methylpentanoate => (S)-3-Methyl-2-oxopentanoic acid. Reaction R05070.
Step 10: (S)-3-Methyl-2-oxopentanoic acid <=> L-Isoleucine. L-Isoleucine + 2-Oxoglutarate <=> (S)-3-Methyl-2-oxopentanoic acid + L-Glutamate (R02199, EC 2.6.1.42). Catalysed by branched-chain amino acid aminotransferase: E3E11_02905, E3E11_05415.

Reaction sequence 13:
Step 1: Chorismate <=> Prephenate (R01715, EC 5.4.99.5). Catalysed by chorismate mutase: E3E11_00275.
Step 2: Prephenate => Phenylpyruvate. Prephenate <=> Phenylpyruvate + H2O + CO2 (R01373, EC 4.2.1.51). Catalysed by prephenate dehydratase: E3E11_07725.
Step 3: Phenylpyruvate => L-Phenylalanine. L-Phenylalanine + 2-Oxoglutarate <=> Phenylpyruvate + L-Glutamate (R00694, EC 2.6.1.1, 2.6.1.9). Catalysed by aspartate aminotransferase: E3E11_01160, E3E11_01165; histidinol-phosphate aminotransferase: E3E11_06405.

Further reactions:
L-Methionine => S-Adenosyl-L-methionine. Orthophosphate + Diphosphate + S-Adenosyl-L-methionine <=> ATP + L-Methionine + H2O (R00177, EC 2.5.1.6). Catalysed by S-adenosylmethionine synthetase: E3E11_02600.
S-Adenosyl-L-homocysteine => S-Ribosyl-L-homocysteine. S-Adenosyl-L-homocysteine + H2O <=> S-Ribosyl-L-homocysteine + Adenine (R00194, EC 3.2.2.9). Catalysed by adenosylhomocysteine nucleosidase: E3E11_07670.
D-Fructose 1,6-bisphosphate <=> D-Glyceraldehyde 3-phosphate. D-Fructose 1,6-bisphosphate <=> Glycerone phosphate + D-Glyceraldehyde 3-phosphate (R01068, EC 4.1.2.13). Catalysed by fructose-bisphosphate aldolase, class II: fbaA (E3E11_04865).
(S)-1-Pyrroline-5-carboxylate => L-Proline. L-Proline + NADP+ <=> (S)-1-Pyrroline-5-carboxylate + NADPH + H+ (R01251, EC 1.5.1.2). Catalysed by pyrroline-5-carboxylate reductase: E3E11_04275.
Prephenate => 3-(4-Hydroxyphenyl)pyruvate. Prephenate + NAD+ <=> 3-(4-Hydroxyphenyl)pyruvate + CO2 + NADH + H+ (R01728, EC 1.3.1.12). Catalysed by cyclohexadieny/prephenate dehydrogenase: E3E11_07630.
3-(4-Hydroxyphenyl)pyruvate => L-Tyrosine. L-Tyrosine + 2-Oxoglutarate <=> 3-(4-Hydroxyphenyl)pyruvate + L-Glutamate (R00734, EC 2.6.1.1, 2.6.1.9). Catalysed by aspartate aminotransferase: E3E11_01160, E3E11_01165; histidinol-phosphate aminotransferase: E3E11_06405.
L-Arogenate => L-Tyrosine. L-Arogenate + NAD+ <=> L-Tyrosine + CO2 + NADH + H+ (R00732, EC 1.3.1.43). Catalysed by cyclohexadieny/prephenate dehydrogenase: E3E11_07630.
L-Arogenate => L-Phenylalanine. L-Arogenate <=> L-Phenylalanine + H2O + CO2 (R00691, EC 4.2.1.51). Catalysed by prephenate dehydratase: E3E11_07725.
D-Ribose 5-phosphate => 5-Phospho-alpha-D-ribose 1-diphosphate. ATP + D-Ribose 5-phosphate <=> AMP + 5-Phospho-alpha-D-ribose 1-diphosphate (R01049, EC 2.7.6.1). Catalysed by ribose-phosphate pyrophosphokinase: E3E11_03720.
L-Aspartate <=> Oxaloacetate. L-Aspartate + 2-Oxoglutarate <=> Oxaloacetate + L-Glutamate (R00355, EC 2.6.1.1). Catalysed by aspartate aminotransferase: E3E11_01160, E3E11_01165.
L-Glutamate => L-Glutamine. ATP + L-Glutamate + Ammonia <=> ADP + Orthophosphate + L-Glutamine (R00253, EC 6.3.1.2). Catalysed by glutamine synthetase: glnA (E3E11_04145).
L-Threonine <=> Glycine. L-Threonine <=> Glycine + Acetaldehyde (R00751, EC 4.1.2.48). Catalysed by threonine aldolase: E3E11_02265.
Glycine <=> L-Serine. 5,10-Methylenetetrahydrofolate + Glycine + H2O <=> Tetrahydrofolate + L-Serine (R00945, EC 2.1.2.1). Catalysed by glycine hydroxymethyltransferase: E3E11_08010.
L-Serine => Pyruvate. L-Serine <=> Pyruvate + Ammonia (R00220, EC 4.3.1.17). Catalysed by L-serine dehydratase: E3E11_03275.
(S)-1-Pyrroline-5-carboxylate => L-Proline. L-Proline + NAD+ <=> (S)-1-Pyrroline-5-carboxylate + NADH + H+ (R01248, EC 1.5.1.2). Catalysed by pyrroline-5-carboxylate reductase: E3E11_04275.
O-Phospho-L-serine => L-Cysteine. O-Phospho-L-serine + Hydrogen sulfide <=> L-Cysteine + Orthophosphate (R07274, EC 2.5.1.47). Catalysed by cysteine synthase: cysK.
L-Histidinol => L-Histidine. L-Histidinol + 2 NAD+ + H2O <=> L-Histidine + 2 NADH + 2 H+ (R01158, EC 1.1.1.23). Catalysed by histidinol dehydrogenase: hisD.
L-Leucine <=> 4-Methyl-2-oxopentanoate. L-Leucine + 2-Oxoglutarate <=> 4-Methyl-2-oxopentanoate + L-Glutamate (R01090, EC 2.6.1.42). Catalysed by branched-chain amino acid aminotransferase: E3E11_02905, E3E11_05415.

The pathway described above: Biosynthesis of amino acids - Oecophyllibacter saccharovorans
KEGG pathway neh01230
Class: Pathway map

This map presents a modular architecture of the biosynthesis pathways of twenty amino acids, which may be viewed as consisting of the core part and its extensions. The core part is the KEGG module for conversion of three-carbon compounds from glyceraldehyde-3P to pyruvate, together with the pathways around serine and glycine. This KEGG module is the most conserved one in the KEGG MODULE database and is found in almost all the completely sequenced genomes. The extensions are the pathways containing the reaction modules RM001, RM033, RM032, and RM002 for biosynthesis of branched-chain amino acids (left) and basic amino acids (bottom), and the pathways for biosynthesis of histidine and aromatic amino acids (top right). It is interesting to note that the so-called essential amino acids that cannot be synthesized in human and other organisms generally appear in these extensions. Furthermore, the bottom extension of basic amino acids appears to be most divergent containing multiple pathways for lysine biosynthesis and multiple gene sets for arginine biosynthesis.

Modules complete in this genome:
Serine biosynthesis, glycerate-3P => serine (M00020)
Cysteine biosynthesis, serine => cysteine (M00021)
Shikimate pathway, phosphoenolpyruvate + erythrose-4P => chorismate (M00022)
Tryptophan biosynthesis, chorismate => tryptophan (M00023)
Histidine biosynthesis, PRPP => histidine (M00026)
Ornithine biosynthesis, glutamate => ornithine (M00028)
Glycolysis, core module involving three-carbon compounds (M00002)
PRPP biosynthesis, ribose-5P => PRPP (M00005)
Pentose phosphate pathway, non-oxidative phase, fructose-6P => ribose-5P (M00007)
Lysine biosynthesis, succinyl-DAP pathway, aspartate => lysine (M00016)
Threonine biosynthesis, aspartate => homoserine => threonine (M00018)
Arginine biosynthesis, ornithine => arginine (M00844)
